DP (cumbof/muODE): L-tryptophan degradation V (side chain pathway)
Organism: an organism or community that the file does not name
47 reactions and 4 genes.

1. Ethanol:NAD+ oxidoreductase, EC 1.1.1.1
   NAD + Ethanol <=> H+ + NADH + Acetaldehyde  (cytosol)
   Genes: DS996351_1_265 or DS996356_1_89

2. Acetaldehyde:NAD+ oxidoreductase, EC 1.2.1.3
   H2O + NAD + Acetaldehyde => 2 H+ + NADH + Acetate  (cytosol)
   Genes: DS996351_1_265 or DS996359_1_158

3. Acetaldehyde:NADP+ oxidoreductase, EC 1.2.1.5
   H2O + NADP + Acetaldehyde => 2 H+ + NADPH + Acetate  (cytosol)

4. 3-aminopropanal:NAD+ oxidoreductase, EC 1.2.1.3
   2 H+ + NADH + beta-Alanine <=> H2O + NAD + 3-Aminopropanal  (cytosol)
   Genes: DS996351_1_265 or DS996359_1_158

5. Glycerol:NAD+ oxidoreductase, EC 1.1.1.21
   NAD + Glycerol <=> H+ + NADH + D-Glyceraldehyde  (cytosol)
   Genes: DS996351_1_265 or DS996356_1_89 or DS996359_1_473

6. Retinol:NAD+ oxidoreductase, EC 1.1.1.1
   NAD + Retinol <=> H+ + NADH + Retinal  (cytosol)
   Genes: DS996351_1_265 or DS996356_1_89

7. (R)-Mevalonate:NAD+ oxidoreductase, EC 1.1.1.1
   NADH + Mevaldate => NAD + Mevalonic acid  (cytosol)
   Genes: DS996351_1_265 or DS996356_1_89

8. Propane-1,3-diol:NAD+ 1-oxidoreductase, EC 1.1.1.1
   H+ + NADH + Propanal <=> NAD + Optal  (cytosol)
   Genes: DS996351_1_265 or DS996356_1_89

9. Phenylethylalcohol:NAD+ oxidoreductase, EC 1.1.1.1
   NAD + 2-phenylethanol <=> H+ + NADH + alpha-Tolualdehyde  (cytosol)
   Genes: DS996351_1_265 or DS996356_1_89

10. Phenylacetaldehyde:NAD+ oxidoreductase, EC 1.2.1.5
   H2O + NAD + alpha-Tolualdehyde <=> H+ + NADH + PACT  (cytosol)
   Genes: DS996359_1_158

11. Aldehyde:NADP+ oxidoreductase, EC 1.2.1.5
   H2O + NADP + alpha-Tolualdehyde <=> H+ + NADPH + PACT  (cytosol)
   Genes: DS996359_1_158

12. 3,4-Dihydroxyphenylacetaldehyde:NAD+ oxidoreductase, EC 1.2.1.3
   H2O + NAD + Protocatechuatealdehyde <=> 2 H+ + NADH + Homoprotocatechuate  (cytosol)
   Genes: DS996351_1_265 or DS996359_1_158

13. 3,4-Dihydroxyphenylacetaldehyde:NADP+ oxidoreductase, EC 1.2.1.5
   H2O + NADP + Protocatechuatealdehyde <=> 2 H+ + NADPH + Homoprotocatechuate  (cytosol)
   Genes: DS996359_1_158

14. 4-Hydroxyphenylethanol:NAD+ oxidoreductase, EC 1.1.1.1
   NAD + Tyrosol <=> H+ + NADH + 4-Hydroxyphenylacetaldehyde  (cytosol)
   Genes: DS996351_1_265 or DS996356_1_89

15. 4-Hydroxyphenylacetaldehyde:NAD+ oxidoreductase, EC 1.2.1.5
   H2O + NAD + 4-Hydroxyphenylacetaldehyde <=> 2 H+ + NADH + 4-Hydroxyphenylacetate  (cytosol)

16. 4-Hydroxyphenylacetaldehyde:NADP+ oxidoreductase, EC 1.2.1.5
   H2O + NADP + 4-Hydroxyphenylacetaldehyde <=> 2 H+ + NADPH + 4-Hydroxyphenylacetate  (cytosol)
   Genes: DS996359_1_158

17. rxn03282, EC 1.1.1.1
   NAD + 5beta-Cholestane-3alpha,7alpha,26-triol <=> H+ + NADH + 3alpha,7alpha-Dihydroxy-5beta-cholestan-26-al  (cytosol)
   Genes: DS996351_1_265 or DS996356_1_89

18. 3,4-Dihydroxyphenylethyleneglycol:NAD+ oxidoreductase, EC 1.1.1.1
   NAD + 3,4-Dihydroxyphenylethyleneglycol <=> H+ + NADH + 3,4-Dihydroxymandelaldehyde  (cytosol)
   Genes: DS996351_1_265 or DS996356_1_89

19. 3,4-Dihydroxymandelaldehyde:NAD+ oxidoreductase, EC 1.2.1.3
   H2O + NAD + 3,4-Dihydroxymandelaldehyde <=> 2 H+ + NADH + Dihydroxymandelic acid  (cytosol)
   Genes: DS996351_1_265 or DS996359_1_158

20. 3,4-Dihydroxymandelaldehyde:NADP+ oxidoreductase, EC 1.2.1.5
   H2O + NADP + 3,4-Dihydroxymandelaldehyde <=> 2 H+ + NADPH + Dihydroxymandelic acid  (cytosol)
   Genes: DS996359_1_158

21. 3-Methoxy-4-hydroxyphenylacetaldehyde:NAD+ oxidoreductase, EC 1.2.1.5
   H2O + NAD + 3-Methoxy-4-hydroxyphenylacetaldehyde <=> 2 H+ + NADH + Homovanillate  (cytosol)
   Genes: DS996359_1_158

22. 3-Methoxy-4-hydroxyphenylacetaldehyde:NADP+ oxidoreductase, EC 1.2.1.5
   H2O + NADP + 3-Methoxy-4-hydroxyphenylacetaldehyde <=> 2 H+ + NADPH + Homovanillate  (cytosol)
   Genes: DS996359_1_158

23. 3-Methoxy-4-hydroxyphenylglycolaldehyde:NAD+ oxidoreductase, EC 1.2.1.3
   H2O + NAD + 3-Methoxy-4-hydroxyphenylglycolaldehyde <=> 2 H+ + NADH + Vanillylmandelic acid  (cytosol)
   Genes: DS996351_1_265 or DS996359_1_158

24. 3-Methoxy-4-hydroxyphenylglycolaldehyde:NADP+ oxidoreductase, EC 1.2.1.5
   H2O + NADP + 3-Methoxy-4-hydroxyphenylglycolaldehyde <=> 2 H+ + NADPH + Vanillylmandelic acid  (cytosol)
   Genes: DS996359_1_158

25. 3-Methylimidazole acetaldehyde:NAD+ oxidoreductase, EC 1.2.1.5
   H2O + NAD + Methylimidazoleacetaldehyde <=> 2 H+ + NADH + Methylimidazoleacetate  (cytosol)
   Genes: DS996359_1_158

26. 3-Methylbutanol:NAD(P) oxidoreductase, EC 1.1.1.1
   NAD + Isoamyl alcohol <=> H+ + NADH + 3-Methylbutanal  (cytosol)
   Genes: DS996351_1_265 or DS996356_1_89

27. 1-hydroxymethylnaphthalene:NAD+ oxidoreductase, EC 1.1.1.1
   NAD + 1-Naphthalenemethanol <=> H+ + NADH + 1-Naphthaldehyde  (cytosol)
   Genes: DS996351_1_265 or DS996356_1_89

28. (2-naphthyl)methanol:NAD+ oxidoreductase, EC 1.1.1.1
   NAD + (2-Naphthyl)methanol <=> H+ + NADH + 2-Naphthaldehyde  (cytosol)
   Genes: DS996351_1_265 or DS996356_1_89

29. Chloral:NAD(P)+ oxidoreductase, EC 1.2.1.5
   NAD + Chloral hydrate => 2 H+ + NADH + Trichloroacetate  (cytosol)
   Genes: DS996359_1_158

30. Trichloroethanol:NAD+ oxidoreductase, EC 1.1.1.1
   H+ + NADH + Chloral hydrate => H2O + NAD + Trichloroethanol  (cytosol)
   Genes: DS996351_1_265 or DS996356_1_89

31. aldehyde dehydrogenase [NAD(P)+], EC 1.2.1.5
   H2O + NAD + Butanal => 2 H+ + NADH + Butyrate  (cytosol)
   Genes: DS996359_1_158

32. aldehyde dehydrogenase (indole-3-acetaldehyde, NADP), mitochondrial, EC 1.2.1.5
   H2O + NADP + Indoleacetaldehyde <=> 2 H+ + NADPH + Indoleacetate  (cytosol)
   Genes: DS996359_1_158

33. aldehyde dehydrogenase [NAD(P)+], EC 1.2.1.5
   H2O + NAD + Decanal <=> 2 H+ + NADH + Decanoate  (cytosol)
   Genes: DS996359_1_158

34. aldehyde dehydrogenase [NAD(P)+], EC 1.2.1.5
   H2O + NAD + Dodecanal <=> 2 H+ + NADH + ddca  (cytosol)
   Genes: DS996359_1_158

35. aldehyde dehydrogenase [NAD(P)+], EC 1.2.1.5
   H2O + NAD + tetradecanal <=> 2 H+ + NADH + Myristic acid  (cytosol)
   Genes: DS996359_1_158

36. aldehyde dehydrogenase [NAD(P)+], EC 1.2.1.5
   H2O + NAD + pentanal <=> 2 H+ + NADH + Valerate  (cytosol)
   Genes: DS996359_1_158

37. aldehyde dehydrogenase [NAD(P)+], EC 1.2.1.5
   H2O + NAD + hexanal <=> 2 H+ + NADH + Hexanoate  (cytosol)
   Genes: DS996359_1_158

38. aldehyde dehydrogenase [NAD(P)+], EC 1.2.1.5
   H2O + NAD + Heptanal <=> 2 H+ + NADH + HPA  (cytosol)
   Genes: DS996359_1_158

39. aldehyde dehydrogenase [NAD(P)+], EC 1.2.1.5
   H2O + NAD + nonanal <=> 2 H+ + NADH + Nonanoate  (cytosol)
   Genes: DS996359_1_158

40. alcophosphamide:NAD+ oxidoreductase, EC 1.1.1.1
   H+ + NADH + Aldophosphamide <=> NAD + Alcophosphamide  (cytosol)
   Genes: DS996351_1_265 or DS996356_1_89

41. carboxyphosphamide:NAD+ oxidoreductase, EC 1.2.1.5
   H2O + NAD + Aldophosphamide <=> 2 H+ + NADH + Carboxyphosphamide  (cytosol)
   Genes: DS996359_1_158

42. carboxyphosphamide:NADP+ oxidoreductase, EC 1.2.1.5
   H2O + NADP + Aldophosphamide <=> 2 H+ + NADPH + Carboxyphosphamide  (cytosol)
   Genes: DS996359_1_158

43. 2-phenyl-1,3-propanediol monocarbamate:NAD+ oxidoreductase, EC 1.1.1.1
   NAD + 2-Phenyl-1,3-propanediol monocarbamate <=> H+ + NADH + 3-Carbamoyl-2-phenylpropionaldehyde  (cytosol)
   Genes: DS996351_1_265 or DS996356_1_89

44. 3-carbamoyl-2-phenylpropionaldehyde:NAD+ oxidoreductase, EC 1.2.1.5
   H2O + NAD + 3-Carbamoyl-2-phenylpropionaldehyde <=> 2 H+ + NADH + 3-Carbamoyl-2-phenylpropionic acid  (cytosol)
   Genes: DS996359_1_158

45. 4-hydroxy-5-phenyltetrahydro-1,3-oxazin-2-one:NAD+ oxidoreductase, EC 1.1.1.1
   NAD + 4-Hydroxy-5-phenyltetrahydro-1,3-oxazin-2-one <=> H+ + NADH + 5-Phenyl-1,3-oxazinane-2,4-dione  (cytosol)
   Genes: DS996351_1_265 or DS996356_1_89

46. trans-3-Chloro-2-propene-1-ol:NAD+ oxidoreductase, EC 1.1.1.1
   NAD + trans-3-Chloro-2-propene-1-ol <=> H+ + NADH + 3-Chloroallyl aldehyde  (cytosol)
   Genes: DS996351_1_265 or DS996356_1_89

47. cis-3-Chloro-2-propene-1-ol:NAD+ oxidoreductase, EC 1.1.1.1
   NAD + cis-3-Chloro-2-propene-1-ol <=> H+ + NADH + cis-3-Chloroallyl aldehyde  (cytosol)
   Genes: DS996351_1_265 or DS996356_1_89

Genes: DS996351_1_265, DS996359_1_158, DS996356_1_89, DS996359_1_473